# Sulfur cycle - Qipengyuania aurantiaca
KEGG pathway qar01320
Organism: Qipengyuania aurantiaca (Prokaryotes > Bacteria > Alphaproteobacteria > Qipengyuania)
Genes are placed on KEGG's reference pathway by orthology. The organism may not use every step.
Only part of this genome's gene assignments is listed here.
Class: Pathway map

[Assimilatory sulfate reduction, sulfate => H2S (module M00176, partly present)]
1) Sulfate => Adenylyl sulfate. ATP + Sulfate <=> Diphosphate + Adenylyl sulfate (R00529, EC 2.7.7.4). Catalysed by bifunctional enzyme CysN/CysC: cysN (K3148_01510); sulfate adenylyltransferase subunit 2: cysD (K3148_01515).
2) Adenylyl sulfate => 3'-Phosphoadenylyl sulfate. ATP + Adenylyl sulfate <=> ADP + 3'-Phosphoadenylyl sulfate (R00509, EC 2.7.1.25). Catalysed by bifunctional enzyme CysN/CysC: cysN.
3) 3'-Phosphoadenylyl sulfate => Sulfite. Thioredoxin + 3'-Phosphoadenylyl sulfate <=> Thioredoxin disulfide + Sulfite + Adenosine 3',5'-bisphosphate (R02021, EC 1.8.4.8). Catalysed by phosphoadenosine phosphosulfate reductase: K3148_03045.
4) Sulfite => Hydrogen sulfide. Hydrogen sulfide + 3 NADP+ + 3 H2O <=> Sulfite + 3 NADPH + 3 H+ (R00858, EC 1.8.1.2). Catalysed by sulfite reductase (NADPH) hemoprotein beta-component: K3148_03040.

[Further reactions]
Hydrogen sulfide => L-Cysteine. O-Acetyl-L-serine + Hydrogen sulfide <=> L-Cysteine + Acetate (R00897, EC 2.5.1.47). Catalysed by cysteine synthase: K3148_01685, cysK (K3148_12065).

[Modules complete in this genome]
Cysteine biosynthesis, serine => cysteine (M00021)
